One subsystem of 178339.10 (emmamglass/ProbioticsAndWomensHealth), a genome-scale metabolic model of Pauljensenia hongkongensis: 3 reactions and 3 genes.
The model file names no subsystems; reactions are grouped by the subsystem or pathway that their identifiers have in BiGG, VMH, KEGG or MetaCyc, so a group may be only a fragment of its pathway.
Identifiers like soo:FBF35_08295 are KEGG genes, often of other species, which seem to stand in for this genome's matching genes.

reaction | equation | compartment | EC | gene rule | PMID
PTAALT-RXN | Propionyl-CoA + Phosphate ⇌ Propionyl phosphate + CoA | cytosol | 2.3.1.-, 2.3.1.222, 2.3.1.8 | soo:FBF35_08295 | -
ATP:propanoate phosphotransferase | Propionate + ATP ⇌ ADP + Propionyl phosphate | cytosol | 2.7.2.1, 2.7.2.15 | amy:ADJ76_00795 | -
2-Hydroxybutyrate:NAD+ oxidoreductase | 2-Hydroxybutyrate + NAD ⇌ NADH + H+ + 2-Oxobutyrate | cytosol | 1.1.1.27 | soo:FBF35_06645 | -

Genes: soo:FBF35_08295, soo:FBF35_06645, amy:ADJ76_00795

Subsystem: Propanoate metabolism